A KEGG organism pathway
Organism: Bacillus sp. Man122 (Prokaryotes > Bacteria > Bacilli > Bacillus)
Derived from the reference map by orthology, which does not show that the pathway is active here.
Only part of this genome's gene assignments is listed here.

## Reactions
Phenol => 4-Hydroxybenzoate. 4-Hydroxybenzoate <=> Phenol + CO2 (R01238, EC 4.1.1.61). Catalysed by vanillate/4-hydroxybenzoate decarboxylase subunit D: bsdD (MAK48_02105).

Name of this pathway: Aminobenzoate degradation - Bacillus sp. Man122
KEGG pathway bacm00627
Class: Metabolism > Xenobiotics biodegradation and metabolism
